One subsystem of 195.2559 (emmamglass/ProbioticsAndWomensHealth), a genome-scale metabolic model of Campylobacter coli: 10 reactions and 13 genes.
The model file names no subsystems; reactions are grouped by the subsystem or pathway that their identifiers have in BiGG, VMH, KEGG or MetaCyc, so a group may be only a fragment of its pathway.
Gene identifiers with a prefix, such as sulz:C1J03_17390, appear to be sequence matches in KEGG and can belong to other species.

1. ATP:2-dehydro-3-deoxy-D-gluconate 6-phosphotransferase, EC 2.7.1.45
   ATP + 2-keto-3-deoxygluconate ⇌ 2-Dehydro-3-deoxy-D-galactonate 6-phosphate + ADP + H+  (cytosol)
   Genes: sulz:C1J03_17390 or llp:GH975_03455

2. Phosphoglucomutase, EC 5.4.2.2, 5.4.2.7
   Ribose 1-phosphate ⇌ alpha-D-Ribose 5-phosphate  (cytosol)
   Genes: ccoi:YSU_01865 or salx:SALLE_v1c03860

3. Transketolase, EC 2.2.1.1
   D-Xylulose5-phosphate + alpha-D-Ribose 5-phosphate ⇌ Glyceraldehyde3-phosphate + Sedoheptulose7-phosphate  (cytosol)
   Genes: ccof:VC76_00555

4. 2-Deoxy-D-Ribose-5-Phosphate Acetaldehyde-Lyase (D-Glyceraldehyde-3-Phosphate-Forming), EC 4.1.2.4
   deoxyribose-5-phosphate ⇌ Acetaldehyde + Glyceraldehyde3-phosphate  (cytosol)
   Genes: tid:Thein_0176

5. D-Fructose 6-phosphate:D-glyceraldehyde-3-phosphate glycolaldehyde transferase, EC 2.2.1.1
   D-Xylulose5-phosphate + D-Erythrose4-phosphate ⇌ Glyceraldehyde3-phosphate + 6-O-phosphonato-beta-D-fructofuranose  (cytosol)
   Genes: ccof:VC76_00555

6. Transaldolase, EC 2.2.1.2
   Glyceraldehyde3-phosphate + Sedoheptulose7-phosphate ⇌ D-fructose-6-phosphate + D-Erythrose4-phosphate  (cytosol)
   Genes: ccc:G157_07295

7. 5-phosphoribose isomerase, EC 5.3.1.6
   ribose-5-phosphate ⇌ D-Ribulose5-phosphate  (cytosol)
   Genes: pcay:FRD00_24375 or ccc:G157_04165 or tit:Thit_0129

8. Erythrose-4-Phosphate Epimerase, EC 5.1.3.1
   D-Ribulose5-phosphate ⇌ D-Xylulose5-phosphate  (cytosol)
   Genes: ccc:G157_06390

9. 5-phosphoribose pyrophosphorylase, EC 2.7.6.1
   ATP + ribose-5-phosphate ⇌ AMP + H+ + PRPP  (cytosol)
   Genes: ccy:YSS_04855

10. ATP:(R)-glycerate 2-phosphotransferase, EC 2.7.1.-, 2.7.1.165, 2.7.1.31
   ATP + Glycerate ⇌ ADP + H+ + 2-Phospho-D-glycerate  (cytosol)
   Genes: tni:TVNIR_3182

Genes: sulz:C1J03_17390, llp:GH975_03455, ccoi:YSU_01865, salx:SALLE_v1c03860, pcay:FRD00_24375, ccc:G157_04165, tit:Thit_0129, tid:Thein_0176, ccy:YSS_04855, ccof:VC76_00555, ccc:G157_07295, ccc:G157_06390, tni:TVNIR_3182

Subsystem: Pentose phosphate pathway